De Novo Triacylglycerol Biosynthesis TG(22:0/22:1(13Z)/20:3(5Z,8Z,11Z)) (PW135829)

Organism: Mus musculus
Category: Metabolic
Propagated by homology from PW020646

Summary:
A triglyceride (TG, triacylglycerol, TAG, or triacylglyceride) is an ester derived from glycerol and three fatty acids. Triglycerides are the main constituents of body fat in humans and other animals, as well as vegetable fat. They are also present in the blood to enable the bidirectional transference of adipose fat and blood glucose from the liver, and are a major component of human skin oils. (Wikipedia) De novo biosynthesis of triglycerides is also known as the phosphatidic acid pathway, and it is mainly associated with the liver and adipose tissue. All membrane-localized enzymes are coloured dark green in the image. First, dihydroxyacetone phosphate (or glycerone phosphate) from glycolysis is used by the cytosolic enzyme glycerol-3-phosphate dehydrogenase [NAD(+)] to synthesize sn-glycerol 3-phosphate. Second, the mitochondrial outer membrane enzyme glycerol-3-phosphate acyltransferase esterifies an acyl-group to the sn-1 position of sn-glycerol 3-phosphate to form 1-acyl-sn-glycerol 3-phosphate (lysophosphatidic acid or LPA). The next three steps are localized to the endoplasmic reticulum membrane. The enzyme 1-acyl-sn-glycerol-3-phosphate acyltransferase converts LPA into phosphatidic acid (1,2-diacyl-sn-glycerol 3-phosphate) by esterifying an acyl-group to the sn-2 position of the glycerol backbone. Next, magnesium-dependent phosphatidate phosphatase catalyzes the conversion of phosphatidic acid into diacylglycerol. Last, the enzyme diacylglycerol O-acyltransferase synthesizes triacylglycerol from diacylglycerol and a fatty acyl-CoA.

Proteins:
Glycerol-3-phosphate dehydrogenase [NAD(+)], cytoplasmic (Gpd1, P13707)

Metabolites:
Coenzyme A; DG(22:0/22:1(13Z)/0:0); Dihydroxyacetone phosphate; Docosanoyl-CoA; Erucoyl-CoA; Glycerol 3-phosphate; Hydrogen Ion; LysoPA(22:0/0:0); Meadoyl-CoA; NAD; NADH; PA(22:0/22:1(13Z)); Phosphate; TG(22:0/22:1(13Z)/20:3(5Z,8Z,11Z)); Water

Reactions among these elements:
1. Dihydroxyacetone phosphate + NADH => Glycerol 3-phosphate + NAD; enzyme: Glycerol-3-phosphate dehydrogenase [NAD(+)], cytoplasmic (Gpd1)
2. Docosanoyl-CoA + Glycerol 3-phosphate => Coenzyme A + LysoPA(22:0/0:0); enzyme: Glycerol-3-phosphate acyltransferase (Gpam)
3. LysoPA(22:0/0:0) + Erucoyl-CoA => Coenzyme A + PA(22:0/22:1(13Z)); enzyme: 1-Acyl-sn-glycerol-3-phosphate acyltransferase (Agpat2)
4. PA(22:0/22:1(13Z)) + Water => DG(22:0/22:1(13Z)/0:0) + Phosphate; enzyme: Phosphatidate phosphatase (Lpin1)
5. DG(22:0/22:1(13Z)/0:0) + Meadoyl-CoA => TG(22:0/22:1(13Z)/20:3(5Z,8Z,11Z)) + Coenzyme A; enzyme: Diacylglycerol O-acyltransferase